One subsystem of ecoli_k12_genome (kshitijtandon/fisabio-gapseq-workshop), a genome-scale metabolic model of an organism or community that the file does not name: 10 reactions and 13 genes.

- NAD + L-Malate <=> H+ + NADH + Oxaloacetate in the cytosol. (S)-malate:NAD+ oxidoreductase (EC 1.1.1.37), encoded by NP_417703.1. KEGG R00342; MetaNetX MNXR101439.
- L-methylmalonyl-CoA <=> Succinyl-CoA in the cytosol. (R)-Methylmalonyl-CoA CoA-carbonylmutase (EC 5.4.99.2), encoded by NP_417392.1. KEGG R00833; MetaNetX MNXR101661.
- Succinate + Propionyl-CoA <=> Succinyl-CoA + Propionate in the cytosol. Propanoyl-CoA: succinate CoA-transferase (EC 2.8.3.27), encoded by NP_417395.1. MetaNetX MNXR123152.
- L-Malate <=> H2O + Fumarate in the cytosol. (S)-malate hydro-lyase (fumarate-forming) (EC 4.2.1.2), encoded by NP_416128.1 or NP_416129.1 or NP_418546.1 or NP_418562.4. KEGG R01082; MetaNetX MNXR99705.
- Fumarate + Menaquinol 8 => Succinate + Menaquinone 8 in the cytosol. fumarate reductase (EC 1.3.5.1), encoded by (NP_415251.1 or NP_415252.1 or NP_418578.1) and NP_418575.1 and NP_418576.1.
- Succinate + Ubiquinone-8 => Fumarate + Ubiquinol-8 in the cytosol. fumarate reductase complex (i.e. FRD, involved in anaerobic respiration, repressed in aerobic respiration) (EC 1.3.5.1), encoded by (NP_415251.1 or NP_415252.1 or NP_417069.1 or NP_418578.1) and NP_418575.1 and NP_418576.1.
- Fumarate + 2-Demethylmenaquinol 8 => Succinate + 2-Demethylmenaquinone 8 in the cytosol. fumarate reductase (EC 1.3.5.1), encoded by (NP_415251.1 or NP_415252.1 or NP_418578.1) and NP_418575.1 and NP_418576.1.
- Succinate + Ubiquinone-6 => Fumarate + Ubiquinol-6 in the cytosol. Succinic dehydrogenase (EC 1.3.5.1), encoded by (NP_415251.1 or NP_415252.1 or NP_417069.1 or NP_418578.1) and NP_418575.1 and NP_418576.1.
- Fumarate [cytosol] + mql7 [extracellular space] <=> Succinate [cytosol] + Menaquinone 7 [extracellular space]. succinate dehydrogenase (menaquinol 7:0 proton) (EC 1.3.5.1), encoded by (NP_415251.1 or NP_415252.1 or NP_418578.1) and NP_418575.1 and NP_418576.1.
- Fumarate [cytosol] + methymenaquinol 7 [extracellular space] => Succinate [cytosol] + methylmenaquinone 7 [extracellular space]. succinate dehydrogenase (methylmenaquinol 7: 0proton) (EC 1.3.5.1), encoded by (NP_415251.1 or NP_415252.1 or NP_418578.1) and NP_418575.1 and NP_418576.1.

Subsystem: pyruvate fermentation to propanoate I